Path2Models BMID000000142272: Vitamin B6 metabolism
Organism: Francisella tularensis subsp. holarctica FSC200
9 reactions and 5 genes.
The model assigns no subsystems; reactions are grouped by the KEGG pathway of their KEGG reaction, so a group may be only a fragment of its pathway. Arrows are two-way because the pipeline did not curate directions.

1. ATP:pyridoxal 5'-phosphotransferase, EC 2.7.1.35
   H(+) + pyridoxamine 5'-phosphate(1-) + ADP <=> ATP + pyridoxaminium(1+)  (intracellular)
   Genes: FTS_0194

2. pyridoxamine-5'-phosphate phosphohydrolase, EC 3.1.3.74
   H2O + pyridoxamine 5'-phosphate(1-) <=> pyridoxaminium(1+) + phosphate  (intracellular)
   Genes: FTS_0194

3. ATP:pyridoxine 5'-phosphotransferase, EC 2.7.1.-, 2.7.1.35
   H(+) + pyridoxine 5'-phosphate(2-) + ADP <=> ATP + pyridoxine  (intracellular)
   Genes: FTS_0194

4. pyridoxine-5'-phosphate phosphohydrolase, EC 3.1.3.74
   H2O + pyridoxine 5'-phosphate(2-) <=> pyridoxine + phosphate  (intracellular)
   Genes: FTS_0194

5. O-Phospho-4-hydroxy-L-threonine phospho-lyase (adding water), EC 4.2.3.1
   H2O + 4-(phosphonooxy)-L-threonine <=> 4-hydroxy-L-threonine + phosphate  (intracellular)
   Genes: FTS_0499

6. O-Phospho-4-hydroxy-L-threonine:2-oxoglutarate aminotransferase, EC 2.6.1.52
   2-oxoglutarate + 4-(phosphonooxy)-L-threonine <=> (R)-3-hydroxy-2-oxo-4-(phosphonatoooxy)butanoate + L-glutamate  (intracellular)
   Genes: FTS_0993

7. Pyridoxal 5-phosphate synthase, EC 4.3.3.6
   H(+) + pyridoxal 5'-phosphate + 3 H2O + L-glutamate + phosphate <=> D-ribulose 5-phosphate(2-) + L-glutamine zwitterion + D-glyceraldehyde 3-phosphate  (intracellular)
   Genes: FTS_1509 or FTS_1510

8. ATP:pyridoxal 5'-phosphotransferase, EC 2.7.1.35
   H(+) + pyridoxal 5'-phosphate + ADP <=> ATP + pyridoxal  (intracellular)
   Genes: FTS_0194

9. pyridoxal-5'-phosphate phosphohydrolase, EC 3.1.3.74
   pyridoxal + phosphate <=> pyridoxal 5'-phosphate + H2O  (intracellular)
   Genes: FTS_0194